v4.1.2 (Halion1/dFBA-Y.lipo): Purine metabolism
Organism: Yarrowia lipolytica
85 reactions and 52 genes.

1. 3',5'-cyclic-nucleotide phosphodiesterase, EC 3.1.4.53
   3',5'-cyclic dAMP + H2O → dAMP + H+  (cytoplasm)
   Genes: YALI0A08041g
   Note: Reaction included due to orthology with S. cerevisiae gene, added by getModelFromHomology

2. 3',5'-cyclic-nucleotide phosphodiesterase, EC 3.1.4.53
   3',5'-cyclic IMP + H2O → H+ + IMP  (cytoplasm)
   Genes: YALI0A08041g
   Note: Reaction included due to orthology with S. cerevisiae gene, added by getModelFromHomology

3. 5'-nucleotidase (IMP), EC 3.1.3.99
   H2O + IMP → inosine + phosphate  (cytoplasm)
   Genes: YALI0E11913g
   Evidence: PMID 12735798
   Note: Reaction included due to orthology and bidirectional BLAST with S. cerevisiae gene, added by getModelFromHomology

4. inosine phosphorylase, EC 2.4.2.1
   inosine + phosphate ⇌ alpha-D-ribose 1-phosphate + hypoxanthine  (cytoplasm)
   Genes: YALI0F30129g
   Evidence: PMID 23670538
   Note: Reaction included due to orthology and bidirectional BLAST with S. cerevisiae gene, added by getModelFromHomology

5. phosphopentomutase, EC 5.4.2.2, 5.4.2.7
   alpha-D-ribose 1-phosphate ⇌ ribose-5-phosphate  (cytoplasm)
   Genes: YALI0E02090g or YALI0E02244g
   Note: Reaction included due to orthology and bidirectional BLAST with S. cerevisiae gene, added by getModelFromHomology

6. phosphoribosylpyrophosphate synthetase, EC 2.7.6.1
   ATP + ribose-5-phosphate → AMP + H+ + PRPP  (cytoplasm)
   Genes: (YALI0E32351g and YALI0B00836g) or (YALI0F25047g and YALI0B13552g)
   Evidence: PMID 10212224
   Note: Reaction included due to orthology and bidirectional BLAST with S. cerevisiae gene, added by getModelFromHomology, manual curated grRules

7. adenine phosphoribosyltransferase, EC 2.4.2.7
   adenine + PRPP → AMP + diphosphate  (cytoplasm)
   Genes: YALI0D05797g
   Evidence: PMID 9864350
   Note: Reaction included due to orthology with S. cerevisiae gene, added by getModelFromHomology

8. guanine phosphoribosyltransferase, EC 2.4.2.8
   guanine + PRPP → diphosphate + GMP  (cytoplasm)
   Genes: YALI0E16753g
   Note: Reaction included due to orthology and bidirectional BLAST with S. cerevisiae gene, added by getModelFromHomology

9. guanylate kinase, EC 2.7.4.8
   ATP + GMP → ADP + GDP  (cytoplasm)
   Genes: YALI0C16434g
   Note: Reaction included due to orthology with S. cerevisiae gene, added by getModelFromHomology

10. guanylate kinase (GMP:dATP), EC 2.7.4.8
   dATP + GMP ⇌ dADP + GDP  (cytoplasm)
   Genes: YALI0C16434g
   Note: Reaction included due to orthology with S. cerevisiae gene, added by getModelFromHomology

11. nucleoside diphosphate kinase, EC 2.7.4.6
   ATP + dADP → ADP + dATP  (cytoplasm)
   Genes: YALI0F09229g
   Note: Reaction included due to orthology with S. cerevisiae gene, added by getModelFromHomology

12. hypoxanthine phosphoribosyltransferase (Hypoxanthine), EC 2.4.2.8
   hypoxanthine + PRPP → diphosphate + IMP  (cytoplasm)
   Genes: YALI0E16753g
   Note: Reaction included due to orthology and bidirectional BLAST with S. cerevisiae gene, added by getModelFromHomology

13. adenylosuccinate synthase, EC 6.3.4.4
   GTP + IMP + L-aspartate → adenylo-succinate + GDP + 2 H+ + phosphate  (cytoplasm)
   Genes: YALI0E28963g
   Note: Reaction included due to orthology and bidirectional BLAST with S. cerevisiae gene, added by getModelFromHomology

14. adenylosuccinate lyase, EC 4.3.2.2
   adenylo-succinate ⇌ AMP + fumarate  (cytoplasm)
   Genes: YALI0B17402g
   Note: Reaction included due to orthology and bidirectional BLAST with S. cerevisiae gene, added by getModelFromHomology

15. IMP dehydrogenase, EC 1.1.1.205
   H2O + IMP + NAD → H+ + NADH + xanthosine-5-phosphate  (cytoplasm)
   Genes: YALI0D21530g
   Evidence: PMID 11003640
   Note: Reaction included due to orthology and bidirectional BLAST with S. cerevisiae gene, added by getModelFromHomology

16. GMP synthase, EC 6.3.5.2
   ATP + H2O + L-glutamine + xanthosine-5-phosphate → AMP + diphosphate + GMP + 2 H+ + L-glutamate  (cytoplasm)
   Genes: YALI0B16104g
   Note: Reaction included due to orthology and bidirectional BLAST with S. cerevisiae gene, added by getModelFromHomology

17. inosine monophosphate cyclohydrolase, EC 2.1.2.3, 3.5.4.10
   phosphoribosyl-formamido-carboxamide ⇌ H2O + IMP  (cytoplasm)
   Genes: YALI0D24409g
   Note: Reaction included due to orthology and bidirectional BLAST with S. cerevisiae gene, added by getModelFromHomology

18. phosphoribosylpyrophosphate amidotransferase, EC 2.4.2.14
   H2O + L-glutamine + PRPP → 5-phosphoribosylamine + diphosphate + L-glutamate  (cytoplasm)
   Genes: YALI0B15304g
   Note: Reaction included due to orthology and bidirectional BLAST with S. cerevisiae gene, added by getModelFromHomology

19. phosphoribosylglycinamidine synthetase, EC 6.3.3.1, 6.3.4.13
   5-phosphoribosylamine + ATP + L-glycine → 5-phospho-ribosyl-glycineamide + ADP + H+ + phosphate  (cytoplasm)
   Genes: YALI0F21010g
   Note: Reaction included due to orthology and bidirectional BLAST with S. cerevisiae gene, added by getModelFromHomology

20. glycinamide ribotide transformylase, EC 2.1.2.2
   10-formyl-THF + 5-phospho-ribosyl-glycineamide → 5'-phosphoribosyl-N-formylglycineamide + H+ + THF  (cytoplasm)
   Genes: YALI0D03069g
   Note: Reaction included due to orthology and bidirectional BLAST with S. cerevisiae gene, added by getModelFromHomology

21. 5'-phosphoribosylformyl glycinamidine synthetase, EC 6.3.5.3
   5'-phosphoribosyl-N-formylglycineamide + ATP + H2O + L-glutamine → 5'-phosphoribosyl-N-formylglycineamidine + ADP + H+ + L-glutamate + phosphate  (cytoplasm)
   Genes: YALI0F30019g
   Note: Reaction included due to orthology and bidirectional BLAST with S. cerevisiae gene, added by getModelFromHomology

22. phopshoribosylaminoimidazole synthetase, EC 6.3.3.1, 6.3.4.13
   5'-phosphoribosyl-N-formylglycineamidine + ATP → 5'-phosphoribosyl-5-aminoimidazole + ADP + 2 H+ + phosphate  (cytoplasm)
   Genes: YALI0F21010g
   Note: Reaction included due to orthology and bidirectional BLAST with S. cerevisiae gene, added by getModelFromHomology

23. phosphoribosylaminoimidazole-carboxylase, EC 4.1.1.21
   5'-phosphoribosyl-5-aminoimidazole + ATP + CO2 + H2O → ADP + H+ + phosphate + phosphoribosyl-carboxy-aminoimidazole  (cytoplasm)
   Genes: YALI0B23188g
   Note: Reaction included due to orthology and bidirectional BLAST with S. cerevisiae gene, added by getModelFromHomology

24. phosphoribosyl amino imidazolesuccinocarbozamide synthetase, EC 6.3.2.6
   ATP + L-aspartate + phosphoribosyl-carboxy-aminoimidazole → 5'-phosphoribosyl-4-(N-succinocarboxamide)-5-aminoimidazole + ADP + H+ + phosphate  (cytoplasm)
   Genes: YALI0E33033g
   Note: Reaction included due to orthology and bidirectional BLAST with S. cerevisiae gene, added by getModelFromHomology

25. adenylosuccinate lyase (AICAR), EC 4.3.2.2
   5'-phosphoribosyl-4-(N-succinocarboxamide)-5-aminoimidazole → AICAR + fumarate  (cytoplasm)
   Genes: YALI0B17402g
   Note: Reaction included due to orthology and bidirectional BLAST with S. cerevisiae gene, added by getModelFromHomology

26. phosphoribosylaminoimidazolecarboxamide formyltransferase, EC 2.1.2.3, 3.5.4.10
   10-formyl-THF + AICAR ⇌ phosphoribosyl-formamido-carboxamide + THF  (cytoplasm)
   Genes: YALI0D24409g
   Note: Reaction included due to orthology and bidirectional BLAST with S. cerevisiae gene, added by getModelFromHomology

27. glycinamide ribonucleotide transformylase, EC 2.1.2.-
   5-phospho-ribosyl-glycineamide + ATP + formate → 5'-phosphoribosyl-N-formylglycineamide + ADP + phosphate  (cytoplasm)
   Genes: YALI0B23188g
   Note: Reaction curated by previous model reconstruction (iNL895, iYL619_PCP, etc.)

28. guanosine phosphorylase, EC 2.4.2.1
   guanosine + phosphate ⇌ alpha-D-ribose 1-phosphate + guanine  (cytoplasm)
   Genes: YALI0F30129g
   Evidence: PMID 23670538
   Note: Reaction included due to orthology and bidirectional BLAST with S. cerevisiae gene, added by getModelFromHomology

29. guanine deaminase, EC 3.5.4.3
   guanine + H+ + H2O → 9H-xanthine + ammonium  (cytoplasm)
   Genes: YALI0E25740g
   Evidence: PMID 15565584
   Note: Reaction included due to orthology and bidirectional BLAST with S. cerevisiae gene, added by getModelFromHomology

30. xanthine dehydrogenase, EC 1.17.1.4
   9H-xanthine + H2O + NAD → H+ + NADH + urate  (cytoplasm)
   Genes: YALI0A06974g
   Note: Manual curation from iYali4

31. urate oxidase, EC 1.7.3.3
   H2O + oxygen + urate → hydrogen peroxide + 5-hydroxyisourate  (cytoplasm)
   Genes: YALI0F09251g
   Note: Manual curation from iYali4

32. hydroxyisourate hydrolase, EC 3.5.2.17
   H2O + 5-hydroxyisourate → OHCU  (cytoplasm)
   Genes: YALI0F22605g
   Note: Manual curation from iYali4

33. OHCU decarboxylase, EC 4.1.1.97
   OHCU ⇌ allantoin + CO2  (cytoplasm)
   Genes: YALI0A01111g
   Note: Manual curation from iYali4

34. allantoinase, reaction, EC 3.5.2.5
   allantoin + H2O ⇌ allantoate + H+  (cytoplasm)
   Genes: YALI0F23243g
   Evidence: PMID 4604238
   Note: Reaction included due to orthology and bidirectional BLAST with S. cerevisiae gene, added by getModelFromHomology

35. allantoate amidinohydrolase, EC 3.5.3.4
   allantoate + H2O ⇌ urea + ureidoglycolic acid  (cytoplasm)
   Genes: YALI0D18337g
   Evidence: PMID 4604238
   Note: Reaction included due to orthology and bidirectional BLAST with S. cerevisiae gene, added by getModelFromHomology

36. ureidoglycolate hydrolase, EC 4.3.2.3
   2 H+ + H2O + ureidoglycolic acid → 2 ammonium + CO2 + glyoxylate  (cytoplasm)
   Genes: YALI0F06710g
   Evidence: PMID 1776360
   Note: Reaction included due to orthology with S. cerevisiae gene, added by getModelFromHomology

37. 3',5'-cyclic-nucleotide phosphodiesterase, EC 3.1.4.53
   3',5'-cyclic CMP + H2O → CMP + H+  (cytoplasm)
   Genes: YALI0A08041g
   Note: Reaction included due to orthology with S. cerevisiae gene, added by getModelFromHomology

38. adenosine kinase, EC 2.7.1.20
   adenosine + ATP → ADP + AMP + H+  (cytoplasm)
   Genes: YALI0F23463g
   Note: Reaction included due to orthology and bidirectional BLAST with S. cerevisiae gene, added by getModelFromHomology

39. adenosine monophosphate deaminase, EC 3.5.4.6
   AMP + H+ + H2O → ammonium + IMP  (cytoplasm)
   Genes: YALI0E11495g
   Note: Reaction included due to orthology and bidirectional BLAST with S. cerevisiae gene, added by getModelFromHomology

40. adenylate cyclase, EC 4.6.1.1
   ATP → 3',5'-cyclic AMP + diphosphate  (cytoplasm)
   Genes: YALI0B18759g
   Note: Reaction included due to orthology with S. cerevisiae gene, added by getModelFromHomology

41. 3',5'-cyclic-nucleotide phosphodiesterase, EC 3.1.4.17, 3.1.4.53
   3',5'-cyclic AMP + H2O → AMP + H+  (cytoplasm)
   Genes: YALI0A08041g or YALI0E32527g
   Note: Reaction included due to orthology with S. cerevisiae gene, added by getModelFromHomology

42. adenylate kinase, EC 2.7.4.3
   AMP + ATP → 2 ADP  (cytoplasm)
   Genes: YALI0B00704g
   Note: Reaction included due to bidirectional BLAST with S. cerevisiae gene, added by getModelFromHomology

43. adenylate kinase, EC 2.7.4.10
   AMP + ATP → 2 ADP  (mitochondrion)
   Genes: YALI0F26521g
   Note: Reaction included due to orthology and bidirectional BLAST with S. cerevisiae gene, added by getModelFromHomology

44. adenylate kinase (GTP), EC 2.7.4.10
   AMP + GTP ⇌ ADP + GDP  (mitochondrion)
   Genes: YALI0F26521g
   Note: Reaction included due to orthology and bidirectional BLAST with S. cerevisiae gene, added by getModelFromHomology

45. ATP adenylyltransferase, EC 2.7.7.5, 2.7.7.53
   ADP + ATP + H+ → P(1),P(4)-bis(5'-adenosyl) tetraphosphate + phosphate  (cytoplasm)
   Genes: YALI0F30349g
   Note: Reaction included due to orthology with S. cerevisiae gene, added by getModelFromHomology

46. Ap4A hydrolase, EC 3.6.1.29
   H2O + P(1),P(4)-bis(5'-adenosyl) tetraphosphate ⇌ 2 ADP + 2 H+  (cytoplasm)
   Genes: YALI0E32736g
   Note: Reaction curated in iYali4.0

47. ATPase, cytosolic, EC 3.6.1.5, 3.6.3.6
   ATP [cytoplasm] + H2O [cytoplasm] → ADP [cytoplasm] + H+ [extracellular] + phosphate [cytoplasm]
   Genes: YALI0B22066g
   Evidence: PMID 10409709
   Note: Reaction included due to orthology and bidirectional BLAST with S. cerevisiae gene, added by getModelFromHomology, manual curated grRules

48. nucleoside diphosphatase, EC 3.6.1.5
   ADP + H2O → AMP + H+ + phosphate  (cytoplasm)
   Genes: YALI0C19712g
   Evidence: PMID 10409709
   Note: Reaction included due to orthology and bidirectional BLAST with S. cerevisiae gene, added by getModelFromHomology

49. nucleoside diphosphatase, EC 3.6.1.5
   GDP + H2O → GMP + H+ + phosphate  (cytoplasm)
   Genes: YALI0C19712g
   Evidence: PMID 10409709
   Note: Reaction included due to orthology and bidirectional BLAST with S. cerevisiae gene, added by getModelFromHomology

50. nucleoside diphosphatase, EC 3.6.1.5
   H2O + UDP → H+ + phosphate + UMP  (cytoplasm)
   Genes: YALI0C19712g
   Evidence: PMID 10409709
   Note: Reaction included due to orthology and bidirectional BLAST with S. cerevisiae gene, added by getModelFromHomology

51. nucleoside diphosphate kinase, EC 2.7.4.6
   ATP + dTDP → ADP + dTTP  (cytoplasm)
   Genes: YALI0F09229g
   Note: Reaction included due to orthology with S. cerevisiae gene, added by getModelFromHomology

52. nucleoside diphosphate kinase, EC 2.7.4.6
   ATP + GDP → ADP + GTP  (cytoplasm)
   Genes: YALI0F09229g
   Note: Reaction included due to orthology with S. cerevisiae gene, added by getModelFromHomology

53. nucleoside diphosphate kinase, EC 2.7.4.6
   ATP + dIDP ⇌ ADP + dITP  (cytoplasm)
   Genes: YALI0F09229g
   Note: Reaction included due to orthology with S. cerevisiae gene, added by getModelFromHomology

54. 2'-Deoxyinosine-5'-triphosphate pyrophosphohydrolase, EC 3.6.1.19
   dITP + H2O → diphosphate + H+ + 2'-deoxyinosine-5-phosphate  (cytoplasm)
   Genes: YALI0B22924g
   Note: Reaction included from KEGG

55. nucleoside diphosphate kinase, EC 2.7.4.6
   ATP + dUDP ⇌ ADP + dUTP  (cytoplasm)
   Genes: YALI0F09229g
   Note: Reaction included due to orthology with S. cerevisiae gene, added by getModelFromHomology

56. nucleoside triphosphatase, EC 3.6.1.5
   GTP + H2O → GDP + H+ + phosphate  (cytoplasm)
   Genes: YALI0C19712g
   Evidence: PMID 10409709
   Note: Reaction included due to orthology and bidirectional BLAST with S. cerevisiae gene, added by getModelFromHomology

57. nucleoside-diphosphate kinase (ATP:UDP), EC 2.7.4.6
   ATP + UDP → ADP + UTP  (cytoplasm)
   Genes: YALI0F09229g
   Note: Reaction included due to orthology with S. cerevisiae gene, added by getModelFromHomology

58. nucleoside triphosphatase, EC 3.6.1.5
   H2O + UTP → H+ + phosphate + UDP  (cytoplasm)
   Genes: YALI0C19712g
   Evidence: PMID 10409709
   Note: Reaction included due to orthology and bidirectional BLAST with S. cerevisiae gene, added by getModelFromHomology

59. phosphoglucomutase, EC 5.4.2.2
   D-glucose 6-phosphate ⇌ D-glucose 1-phosphate  (cytoplasm)
   Genes: YALI0E02090g
   Evidence: PMID 18042468, 8119301
   Note: Reaction included due to orthology and bidirectional BLAST with S. cerevisiae gene, added by getModelFromHomology

60. purine-nucleoside phosphorylase, EC 2.4.2.1, 2.4.2.28, 3.2.2.3
   nicotinamide ribose + phosphate → alpha-D-ribose 1-phosphate + H+ + nicotinamide  (cytoplasm)
   Genes: YALI0F03597g and YALI0B13420g and YALI0F30129g
   Evidence: PMID 17482543
   Note: Reaction included due to orthology and bidirectional BLAST with S. cerevisiae gene, added by getModelFromHomology

61. guanosine phosphorylase, EC 2.4.2.1
   guanosine + phosphate ⇌ alpha-D-ribose 1-phosphate + guanine  (mitochondrion)
   Genes: YALI0F30129g
   Evidence: PMID 23670538
   Note: Reaction included due to orthology and bidirectional BLAST with S. cerevisiae gene, added by getModelFromHomology

62. pyruvate kinase, EC 2.7.1.40
   ADP + H+ + phosphoenolpyruvate → ATP + pyruvate  (cytoplasm)
   Genes: YALI0F09185g
   Evidence: PMID 6185493
   Note: Reaction included due to orthology and bidirectional BLAST with S. cerevisiae gene, added by getModelFromHomology

63. ribonucleotide reductase, EC 1.17.4.1
   ADP + TRX1 → dADP + H2O + TRX1 disulphide  (cytoplasm)
   Genes: YALI0B03630g or YALI0D03333g or YALI0F31735g

64. ribonucleotide reductase, EC 1.17.4.1
   ADP + TRX1 → dADP + H2O + TRX1 disulphide  (nucleus)
   Genes: YALI0B03630g or YALI0D03333g or YALI0F31735g

65. ribonucleotide reductase, EC 1.17.4.1
   CDP + TRX1 → dCDP + H2O + TRX1 disulphide  (nucleus)
   Genes: YALI0B03630g or YALI0D03333g or YALI0F31735g

66. ribonucleotide reductase, EC 1.17.4.1
   GDP + TRX1 → dGDP + H2O + TRX1 disulphide  (cytoplasm)
   Genes: YALI0B03630g or YALI0D03333g or YALI0F31735g

67. deoxyguanylate kinase (dGMP:ATP), EC 2.7.4.8
   ATP + dGMP ⇌ ADP + dGDP  (cytoplasm)
   Genes: YALI0C16434g
   Note: Reaction included due to orthology with S. cerevisiae gene, added by getModelFromHomology

68. nucleoside diphosphate kinase, EC 2.7.4.6
   ATP + dGDP → ADP + dGTP  (cytoplasm)
   Genes: YALI0F09229g
   Note: Reaction included due to orthology with S. cerevisiae gene, added by getModelFromHomology

69. 2'-Deoxyguanosine 5'-triphosphate diphosphohydrolase, EC 3.6.1.19
   dGTP + H2O → dGMP + diphosphate + H+  (cytoplasm)
   Genes: YALI0B22924g
   Note: Reaction included from KEGG

70. ribonucleotide reductase, EC 1.17.4.1
   GDP + TRX1 → dGDP + H2O + TRX1 disulphide  (nucleus)
   Genes: YALI0B03630g or YALI0D03333g or YALI0F31735g

71. sulfate adenylyltransferase, EC 2.7.7.4
   ATP + H+ + sulphate → 5'-adenylyl sulfate + diphosphate  (cytoplasm)
   Genes: YALI0B08184g
   Evidence: PMID 197388
   Note: Reaction included due to orthology and bidirectional BLAST with S. cerevisiae gene, added by getModelFromHomology

72. adenylyl-sulfate kinase, EC 2.7.1.25
   5'-adenylyl sulfate + ATP → 3'-phospho-5'-adenylyl sulfate + ADP + H+  (cytoplasm)
   Genes: YALI0E00418g
   Evidence: PMID 1654509
   Note: Reaction included due to orthology with S. cerevisiae gene, added by getModelFromHomology

73. ADP-ribose ribophosphohydrolase, EC 3.6.1.13
   H2O + ADP-ribose → AMP + 2 H+ + ribose-5-phosphate  (cytoplasm)
   Genes: YALI0F26125g
   Note: Reaction curated by previous model reconstruction (iNL895, iYL619_PCP, etc.)

74. GTP diphosphohydrolase (diphosphate-forming);, EC 3.6.1.19
   GTP + H2O → diphosphate + GMP + H+  (cytoplasm)
   Genes: YALI0B22924g
   Note: Reaction included from KEGG

75. GTP diphosphate-lyase (cyclizing; 3',5'-cyclic-GMP-forming), EC 4.6.1.1
   GTP + H2O → 3',5'-cyclic GMP + diphosphate + H+  (cytoplasm)
   Genes: YALI0B18759g
   Note: Reaction included from KEGG

76. 3',5'-cyclic-nucleotide phosphodiesterase, EC 3.1.4.53
   3',5'-cyclic GMP + H2O → GMP + H+  (cytoplasm)
   Genes: YALI0A08041g
   Note: Reaction included due to orthology with S. cerevisiae gene, added by getModelFromHomology

77. nucleoside diphosphatase, EC 3.6.1.5
   CDP + H2O → CMP + H+ + phosphate  (cytoplasm)
   Genes: YALI0C19712g
   Note: Reaction included due to orthology and bidirectional BLAST with S. cerevisiae gene, added by getModelFromHomology

78. nucleoside diphosphatase, EC 3.6.1.5
   H2O + IDP → H+ + IMP + phosphate  (cytoplasm)
   Genes: YALI0C19712g
   Note: Reaction included due to orthology and bidirectional BLAST with S. cerevisiae gene, added by getModelFromHomology

79. nucleoside diphosphate kinase, EC 2.7.4.6
   ATP + CDP → ADP + CTP  (cytoplasm)
   Genes: YALI0F09229g
   Note: Reaction included due to orthology with S. cerevisiae gene, added by getModelFromHomology

80. nucleoside triphosphatase, EC 3.6.1.5
   CTP + H2O → CDP + H+ + phosphate  (cytoplasm)
   Genes: YALI0C19712g
   Note: Reaction included due to orthology and bidirectional BLAST with S. cerevisiae gene, added by getModelFromHomology

81. ribonucleotide reductase, EC 1.17.4.1
   CDP + TRX1 → dCDP + H2O + TRX1 disulphide  (cytoplasm)
   Genes: YALI0B03630g or YALI0D03333g or YALI0F31735g

82. nucleoside diphosphate kinase, EC 2.7.4.6
   ATP + dCDP → ADP + dCTP  (cytoplasm)
   Genes: YALI0F09229g
   Note: Reaction included due to orthology with S. cerevisiae gene, added by getModelFromHomology

83. nucleoside diphosphate kinase, EC 2.7.4.6
   ATP + IDP → ADP + ITP  (cytoplasm)
   Genes: YALI0F09229g
   Note: Reaction included due to orthology with S. cerevisiae gene, added by getModelFromHomology

84. nucleoside triphosphatase, EC 3.6.1.5
   H2O + ITP → H+ + IDP + phosphate  (cytoplasm)
   Genes: YALI0C19712g
   Note: Reaction included due to orthology and bidirectional BLAST with S. cerevisiae gene, added by getModelFromHomology

85. Inosine 5'-triphosphate pyrophosphohydrolase, EC 3.6.1.19
   H2O + ITP → diphosphate + H+ + IMP  (cytoplasm)
   Genes: YALI0B22924g
   Note: Reaction included from KEGG